One subsystem of GCA_900200035.1 (dienerlab/2026_strain_course), a genome-scale metabolic model of an organism or community that the file does not name: 5 reactions and 5 genes.

1. Cytidine aminohydrolase, EC 3.5.4.5
   H2O + H+ + Cytidine → NH3 + Uridine  (cytosol)
   Genes: FZTC01000022_1_93
   KEGG R01878; MetaNetX MNXR97039

2. Uridine ribohydrolase, EC 3.2.2.3
   H2O + Uridine ⇌ Uracil + D-Ribose  (cytosol)
   Genes: FZTC01000014_1_159 or FZTC01000014_1_169 or FZTC01000019_1_178 or FZTC01000022_1_385
   KEGG R01080; MetaNetX MNXR105161

3. Uridine ribohydrolase, EC 3.2.2.3
   H2O + Uridine ⇌ Uracil + beta-D-Ribofuranose  (cytosol)
   Genes: FZTC01000014_1_159 or FZTC01000014_1_169 or FZTC01000019_1_178 or FZTC01000022_1_385

4. Deoxycytidine aminohydrolase, EC 3.5.4.5
   H2O + H+ + Deoxycytidine → NH3 + Deoxyuridine  (cytosol)
   Genes: FZTC01000022_1_93
   KEGG R02485; MetaNetX MNXR97207

5. 5'-deoxy-5-fluorocytidine aminohydrolase, EC 3.5.4.5
   H2O + H+ + 5'-Deoxy-5-fluorocytidine → NH3 + Doxifluridine  (cytosol)
   Genes: FZTC01000022_1_93
   KEGG R08221; MetaNetX MNXR111785

Subsystem: pyrimidine ribonucleosides salvage II